The Consensus Genome-Scale Metabolic Model of Yeast (hongzhonglu/digital_cell_course): Reactions with no subsystem (part 7 of 11)
Organism: Saccharomyces cerevisiae S288C
1876 reactions and 389 genes.

- 1-phosphatidyl-1D-myo-inositol (1-16:0, 2-18:1) [endoplasmic reticulum membrane] <=> 1-phosphatidyl-1D-myo-inositol (1-16:0, 2-18:1) [cell envelope]. 1-phosphatidyl-1D-myo-inositol (1-16:0, 2-18:1) transport, ER membrane-cell envelope, no gene assigned.
- 1-phosphatidyl-1D-myo-inositol (1-16:0, 2-18:1) [endoplasmic reticulum membrane] <=> 1-phosphatidyl-1D-myo-inositol (1-16:0, 2-18:1) [nucleus]. 1-phosphatidyl-1D-myo-inositol (1-16:0, 2-18:1) transport, ER membrane-nucleus, no gene assigned.
- 1-phosphatidyl-1D-myo-inositol (1-16:1, 2-18:1) [cytoplasm] <=> 1-phosphatidyl-1D-myo-inositol (1-16:1, 2-18:1) [endoplasmic reticulum membrane]. 1-phosphatidyl-1D-myo-inositol (1-16:1, 2-18:1) transport, cytoplasm-ER membrane, no gene assigned.
- 1-phosphatidyl-1D-myo-inositol (1-16:1, 2-18:1) [endoplasmic reticulum membrane] <=> 1-phosphatidyl-1D-myo-inositol (1-16:1, 2-18:1) [Golgi membrane]. 1-phosphatidyl-1D-myo-inositol (1-16:1, 2-18:1) transport, ER membrane-Golgi membrane, no gene assigned.
- ceramide-1 (C24) [Golgi] + 1-phosphatidyl-1D-myo-inositol (1-16:1, 2-18:1) [Golgi membrane] => inositol-P-ceramide A (C24) [Golgi] + diglyceride (1-16:1, 2-18:1) [Golgi membrane]. IPC synthase (PI (1-16:1, 2-18:1) ceramide-1 (C24)) (EC 2.-.-.-), encoded by KEI1 and AUR1. PMID 18296751, 9092515.
- ceramide-1 (C26) [Golgi] + 1-phosphatidyl-1D-myo-inositol (1-16:1, 2-18:1) [Golgi membrane] => inositol-P-ceramide A (C26) [Golgi] + diglyceride (1-16:1, 2-18:1) [Golgi membrane]. IPC synthase (PI (1-16:1, 2-18:1) ceramide-1 (C26)) (EC 2.-.-.-), encoded by KEI1 and AUR1. PMID 18296751, 9092515.
- ceramide-2 (C24) [Golgi] + 1-phosphatidyl-1D-myo-inositol (1-16:1, 2-18:1) [Golgi membrane] => inositol-P-ceramide B (C24) [Golgi] + diglyceride (1-16:1, 2-18:1) [Golgi membrane]. IPC synthase (PI (1-16:1, 2-18:1) ceramide-2 (C24)) (EC 2.-.-.-), encoded by KEI1 and AUR1. PMID 18296751, 9092515.
- ceramide-2 (C26) [Golgi] + 1-phosphatidyl-1D-myo-inositol (1-16:1, 2-18:1) [Golgi membrane] => inositol-P-ceramide B (C26) [Golgi] + diglyceride (1-16:1, 2-18:1) [Golgi membrane]. IPC synthase (PI (1-16:1, 2-18:1) ceramide-2 (C26)) (EC 2.-.-.-), encoded by KEI1 and AUR1. PMID 18296751, 9092515.
- ceramide-4 (C24) [Golgi] + 1-phosphatidyl-1D-myo-inositol (1-16:1, 2-18:1) [Golgi membrane] => inositol-P-ceramide D (C24) [Golgi] + diglyceride (1-16:1, 2-18:1) [Golgi membrane]. IPC synthase (PI (1-16:1, 2-18:1) ceramide-4 (C24)) (EC 2.-.-.-), encoded by KEI1 and AUR1. PMID 18296751, 9092515.
- ceramide-4 (C26) [Golgi] + 1-phosphatidyl-1D-myo-inositol (1-16:1, 2-18:1) [Golgi membrane] => inositol-P-ceramide D (C26) [Golgi] + diglyceride (1-16:1, 2-18:1) [Golgi membrane]. IPC synthase (PI (1-16:1, 2-18:1) ceramide-4 (C26)) (EC 2.-.-.-), encoded by KEI1 and AUR1. PMID 18296751, 9092515.
- 1-phosphatidyl-1D-myo-inositol (1-16:1, 2-18:1) [endoplasmic reticulum membrane] <=> 1-phosphatidyl-1D-myo-inositol (1-16:1, 2-18:1) [vacuolar membrane]. 1-phosphatidyl-1D-myo-inositol (1-16:1, 2-18:1) transport, ER membrane-vacuolar membrane, no gene assigned.
- 1-phosphatidyl-1D-myo-inositol (1-16:1, 2-18:1) [endoplasmic reticulum membrane] <=> 1-phosphatidyl-1D-myo-inositol (1-16:1, 2-18:1) [cell envelope]. 1-phosphatidyl-1D-myo-inositol (1-16:1, 2-18:1) transport, ER membrane-cell envelope, no gene assigned.
- 1-phosphatidyl-1D-myo-inositol (1-16:1, 2-18:1) [endoplasmic reticulum membrane] <=> 1-phosphatidyl-1D-myo-inositol (1-16:1, 2-18:1) [nucleus]. 1-phosphatidyl-1D-myo-inositol (1-16:1, 2-18:1) transport, ER membrane-nucleus, no gene assigned.
- 1-phosphatidyl-1D-myo-inositol (1-18:1, 2-18:1) [cytoplasm] <=> 1-phosphatidyl-1D-myo-inositol (1-18:1, 2-18:1) [endoplasmic reticulum membrane]. 1-phosphatidyl-1D-myo-inositol (1-18:1, 2-18:1) transport, cytoplasm-ER membrane, no gene assigned.
- 1-phosphatidyl-1D-myo-inositol (1-18:1, 2-18:1) [endoplasmic reticulum membrane] <=> 1-phosphatidyl-1D-myo-inositol (1-18:1, 2-18:1) [Golgi membrane]. 1-phosphatidyl-1D-myo-inositol (1-18:1, 2-18:1) transport, ER membrane-Golgi membrane, no gene assigned.
- ceramide-1 (C24) [Golgi] + 1-phosphatidyl-1D-myo-inositol (1-18:1, 2-18:1) [Golgi membrane] => inositol-P-ceramide A (C24) [Golgi] + diglyceride (1-18:1, 2-18:1) [Golgi membrane]. IPC synthase (PI (1-18:1, 2-18:1) ceramide-1 (C24)) (EC 2.-.-.-), encoded by KEI1 and AUR1. PMID 18296751, 9092515.
- ceramide-1 (C26) [Golgi] + 1-phosphatidyl-1D-myo-inositol (1-18:1, 2-18:1) [Golgi membrane] => inositol-P-ceramide A (C26) [Golgi] + diglyceride (1-18:1, 2-18:1) [Golgi membrane]. IPC synthase (PI (1-18:1, 2-18:1) ceramide-1 (C26)) (EC 2.-.-.-), encoded by KEI1 and AUR1. PMID 18296751, 9092515.
- ceramide-2 (C24) [Golgi] + 1-phosphatidyl-1D-myo-inositol (1-18:1, 2-18:1) [Golgi membrane] => inositol-P-ceramide B (C24) [Golgi] + diglyceride (1-18:1, 2-18:1) [Golgi membrane]. IPC synthase (PI (1-18:1, 2-18:1) ceramide-2 (C24)) (EC 2.-.-.-), encoded by KEI1 and AUR1. PMID 18296751, 9092515.
- ceramide-2 (C26) [Golgi] + 1-phosphatidyl-1D-myo-inositol (1-18:1, 2-18:1) [Golgi membrane] => inositol-P-ceramide B (C26) [Golgi] + diglyceride (1-18:1, 2-18:1) [Golgi membrane]. IPC synthase (PI (1-18:1, 2-18:1) ceramide-2 (C26)) (EC 2.-.-.-), encoded by KEI1 and AUR1. PMID 18296751, 9092515.
- ceramide-4 (C24) [Golgi] + 1-phosphatidyl-1D-myo-inositol (1-18:1, 2-18:1) [Golgi membrane] => inositol-P-ceramide D (C24) [Golgi] + diglyceride (1-18:1, 2-18:1) [Golgi membrane]. IPC synthase (PI (1-18:1, 2-18:1) ceramide-4 (C24)) (EC 2.-.-.-), encoded by KEI1 and AUR1. PMID 18296751, 9092515.
- ceramide-4 (C26) [Golgi] + 1-phosphatidyl-1D-myo-inositol (1-18:1, 2-18:1) [Golgi membrane] => inositol-P-ceramide D (C26) [Golgi] + diglyceride (1-18:1, 2-18:1) [Golgi membrane]. IPC synthase (PI (1-18:1, 2-18:1) ceramide-4 (C26)) (EC 2.-.-.-), encoded by KEI1 and AUR1. PMID 18296751, 9092515.
- 1-phosphatidyl-1D-myo-inositol (1-18:1, 2-18:1) [endoplasmic reticulum membrane] <=> 1-phosphatidyl-1D-myo-inositol (1-18:1, 2-18:1) [vacuolar membrane]. 1-phosphatidyl-1D-myo-inositol (1-18:1, 2-18:1) transport, ER membrane-vacuolar membrane, no gene assigned.
- 1-phosphatidyl-1D-myo-inositol (1-18:1, 2-18:1) [endoplasmic reticulum membrane] <=> 1-phosphatidyl-1D-myo-inositol (1-18:1, 2-18:1) [cell envelope]. 1-phosphatidyl-1D-myo-inositol (1-18:1, 2-18:1) transport, ER membrane-cell envelope, no gene assigned.
- 1-phosphatidyl-1D-myo-inositol (1-18:1, 2-18:1) [endoplasmic reticulum membrane] <=> 1-phosphatidyl-1D-myo-inositol (1-18:1, 2-18:1) [nucleus]. 1-phosphatidyl-1D-myo-inositol (1-18:1, 2-18:1) transport, ER membrane-nucleus, no gene assigned.
- lauroyl-CoA [cytoplasm] <=> lauroyl-CoA [lipid particle]. lauroyl-CoA transport, cytoplasm-lipid particle, no gene assigned.
- myristoyl-CoA [cytoplasm] <=> myristoyl-CoA [lipid particle]. myristoyl-CoA transport, cytoplasm-lipid particle, no gene assigned.
- palmitoyl-CoA [cytoplasm] <=> palmitoyl-CoA [lipid particle]. palmitoyl-CoA transport, cytoplasm-lipid particle, no gene assigned.
- palmitoleoyl-CoA(4-) [cytoplasm] <=> palmitoleoyl-CoA(4-) [lipid particle]. palmitoleoyl-CoA transport, cytoplasm-lipid particle, no gene assigned.
- stearoyl-CoA [cytoplasm] <=> stearoyl-CoA [lipid particle]. stearoyl-CoA transport, cytoplasm-lipid particle, no gene assigned.
- oleoyl-CoA [cytoplasm] <=> oleoyl-CoA [lipid particle]. oleoyl-CoA transport, cytoplasm-lipid particle, no gene assigned.
- glycerol 3-phosphate [cytoplasm] <=> glycerol 3-phosphate [lipid particle]. glycerol 3-phosphate transport, cytoplasm-lipid particle, no gene assigned.
- NADPH [cytoplasm] <=> NADPH [lipid particle]. NADPH transport, cytoplasm-lipid particle, no gene assigned.
- ATP [cytoplasm] <=> ATP [lipid particle]. ATP transport, cytoplasm-lipid particle, no gene assigned.
- AMP [cytoplasm] <=> AMP [lipid particle]. AMP transport, cytoplasm-lipid particle, no gene assigned.
- diphosphate [cytoplasm] <=> diphosphate [lipid particle]. diphosphate transport, cytoplasm-lipid particle, no gene assigned.
- H2O [cytoplasm] <=> H2O [lipid particle]. H2O transport, cytoplasm-lipid particle, no gene assigned.
- glycerol [lipid particle] <=> glycerol [cytoplasm]. glycerol transport, lipid particle-cytoplasm, no gene assigned.
- glycerol [cytoplasm] => glycerol [extracellular]. glycerol transport via channel, encoded by AQY3 or FPS1.
- glycerol [extracellular] + H+ [extracellular] => glycerol [cytoplasm] + H+ [cytoplasm]. glycerol transport, encoded by STL1 or GUP1 or GUP2. PMID 15703210, 21623372.
- ATP [cytoplasm] <=> ATP [cell envelope]. ATP transport, cytoplasm-cell envelope, no gene assigned.
- ADP [cytoplasm] <=> ADP [cell envelope]. ADP transport, cytoplasm-cell envelope, no gene assigned.
- H+ [cytoplasm] <=> H+ [cell envelope]. H+ transport, cytoplasm-cell envelope, no gene assigned.
- H2O [cytoplasm] <=> H2O [cell envelope]. H2O transport, cytoplasm-cell envelope, no gene assigned.
- phosphate [cytoplasm] <=> phosphate [cell envelope]. phosphate transport, cytoplasm-cell envelope, no gene assigned.
- icosanoyl-CoA [cell envelope] <=> icosanoyl-CoA [cytoplasm]. icosanoyl-CoA transport, cell envelope-cytoplasm, no gene assigned.
- icosanoyl-CoA [cytoplasm] <=> icosanoyl-CoA [endoplasmic reticulum membrane]. icosanoyl-CoA transport, cytoplasm-ER membrane, no gene assigned.
- tetracosanoyl-CoA [cell envelope] <=> tetracosanoyl-CoA [cytoplasm]. tetracosanoyl-CoA transport, cell envelope-cytoplasm, no gene assigned.
- tetracosanoyl-CoA [cytoplasm] <=> tetracosanoyl-CoA [endoplasmic reticulum]. tetracosanoyl-CoA transport, no gene assigned.
- tetracosanoyl-CoA [cytoplasm] <=> tetracosanoyl-CoA [endoplasmic reticulum membrane]. tetracosanoyl-CoA transport, cytoplasm-ER membrane, no gene assigned.
- CoA + ATP + lignoceric acid <=> tetracosanoyl-CoA + AMP + diphosphate in the endoplasmic reticulum membrane. fatty-acid--CoA ligase (lignoceric acid), ER membrane, encoded by FAT1. PMID 22345606.
- tetracosanoyl-CoA [lipid particle] <=> tetracosanoyl-CoA [cytoplasm]. tetracosanoyl-CoA transport, lipid particle-cytoplasm, no gene assigned.
- hexacosanoyl-CoA [cell envelope] <=> hexacosanoyl-CoA [cytoplasm]. hexacosanoyl-CoA transport, cell envelope-cytoplasm, no gene assigned.
- hexacosanoyl-CoA [cytoplasm] <=> hexacosanoyl-CoA [endoplasmic reticulum]. hexacosanoyl-CoA transport, no gene assigned.
- hexacosanoyl-CoA [cytoplasm] <=> hexacosanoyl-CoA [endoplasmic reticulum membrane]. hexacosanoyl-CoA transport, cytoplasm-ER membrane, no gene assigned.
- CoA + ATP + cerotic acid <=> hexacosanoyl-CoA + AMP + diphosphate in the endoplasmic reticulum membrane. fatty-acid--CoA ligase (cerotic acid), ER membrane, encoded by FAT1. PMID 22345606.
- hexacosanoyl-CoA [lipid particle] <=> hexacosanoyl-CoA [cytoplasm]. hexacosanoyl-CoA transport, lipid particle-cytoplasm, no gene assigned.
- 1-phosphatidyl-1D-myo-inositol 4,5-bisphosphate (1-16:0, 2-16:1) [cell envelope] <=> 1-phosphatidyl-1D-myo-inositol 4,5-bisphosphate (1-16:0, 2-16:1) [cytoplasm]. 1-phosphatidyl-1D-myo-inositol 4,5-bisphosphate (1-16:0, 2-16:1) transport, cell envelope-cytoplasm, no gene assigned.
- 1-phosphatidyl-1D-myo-inositol 4,5-bisphosphate (1-16:0, 2-16:1) [nucleus] <=> 1-phosphatidyl-1D-myo-inositol 4,5-bisphosphate (1-16:0, 2-16:1) [cytoplasm]. 1-phosphatidyl-1D-myo-inositol 4,5-bisphosphate (1-16:0, 2-16:1) transport, nucleus-cytoplasm, no gene assigned.
- 1-phosphatidyl-1D-myo-inositol 4,5-bisphosphate (1-16:1, 2-16:1) [cell envelope] <=> 1-phosphatidyl-1D-myo-inositol 4,5-bisphosphate (1-16:1, 2-16:1) [cytoplasm]. 1-phosphatidyl-1D-myo-inositol 4,5-bisphosphate (1-16:1, 2-16:1) transport, cell envelope-cytoplasm, no gene assigned.
- 1-phosphatidyl-1D-myo-inositol 4,5-bisphosphate (1-16:1, 2-16:1) [nucleus] <=> 1-phosphatidyl-1D-myo-inositol 4,5-bisphosphate (1-16:1, 2-16:1) [cytoplasm]. 1-phosphatidyl-1D-myo-inositol 4,5-bisphosphate (1-16:1, 2-16:1) transport, nucleus-cytoplasm, no gene assigned.
- 1-phosphatidyl-1D-myo-inositol 4,5-bisphosphate (1-18:0, 2-16:1) [cell envelope] <=> 1-phosphatidyl-1D-myo-inositol 4,5-bisphosphate (1-18:0, 2-16:1) [cytoplasm]. 1-phosphatidyl-1D-myo-inositol 4,5-bisphosphate (1-18:0, 2-16:1) transport, cell envelope-cytoplasm, no gene assigned.
- 1-phosphatidyl-1D-myo-inositol 4,5-bisphosphate (1-18:0, 2-16:1) [nucleus] <=> 1-phosphatidyl-1D-myo-inositol 4,5-bisphosphate (1-18:0, 2-16:1) [cytoplasm]. 1-phosphatidyl-1D-myo-inositol 4,5-bisphosphate (1-18:0, 2-16:1) transport, nucleus-cytoplasm, no gene assigned.
- 1-phosphatidyl-1D-myo-inositol 4,5-bisphosphate (1-18:1, 2-16:1) [cell envelope] <=> 1-phosphatidyl-1D-myo-inositol 4,5-bisphosphate (1-18:1, 2-16:1) [cytoplasm]. 1-phosphatidyl-1D-myo-inositol 4,5-bisphosphate (1-18:1, 2-16:1) transport, cell envelope-cytoplasm, no gene assigned.
- 1-phosphatidyl-1D-myo-inositol 4,5-bisphosphate (1-18:1, 2-16:1) [nucleus] <=> 1-phosphatidyl-1D-myo-inositol 4,5-bisphosphate (1-18:1, 2-16:1) [cytoplasm]. 1-phosphatidyl-1D-myo-inositol 4,5-bisphosphate (1-18:1, 2-16:1) transport, nucleus-cytoplasm, no gene assigned.
- 1-phosphatidyl-1D-myo-inositol 4,5-bisphosphate (1-16:0, 2-18:1) [cell envelope] <=> 1-phosphatidyl-1D-myo-inositol 4,5-bisphosphate (1-16:0, 2-18:1) [cytoplasm]. 1-phosphatidyl-1D-myo-inositol 4,5-bisphosphate (1-16:0, 2-18:1) transport, cell envelope-cytoplasm, no gene assigned.
- 1-phosphatidyl-1D-myo-inositol 4,5-bisphosphate (1-16:0, 2-18:1) [nucleus] <=> 1-phosphatidyl-1D-myo-inositol 4,5-bisphosphate (1-16:0, 2-18:1) [cytoplasm]. 1-phosphatidyl-1D-myo-inositol 4,5-bisphosphate (1-16:0, 2-18:1) transport, nucleus-cytoplasm, no gene assigned.
- 1-phosphatidyl-1D-myo-inositol 4,5-bisphosphate (1-16:1, 2-18:1) [cell envelope] <=> 1-phosphatidyl-1D-myo-inositol 4,5-bisphosphate (1-16:1, 2-18:1) [cytoplasm]. 1-phosphatidyl-1D-myo-inositol 4,5-bisphosphate (1-16:1, 2-18:1) transport, cell envelope-cytoplasm, no gene assigned.
- 1-phosphatidyl-1D-myo-inositol 4,5-bisphosphate (1-16:1, 2-18:1) [nucleus] <=> 1-phosphatidyl-1D-myo-inositol 4,5-bisphosphate (1-16:1, 2-18:1) [cytoplasm]. 1-phosphatidyl-1D-myo-inositol 4,5-bisphosphate (1-16:1, 2-18:1) transport, nucleus-cytoplasm, no gene assigned.
- 1-phosphatidyl-1D-myo-inositol 4,5-bisphosphate (1-18:0, 2-18:1) [cell envelope] <=> 1-phosphatidyl-1D-myo-inositol 4,5-bisphosphate (1-18:0, 2-18:1) [cytoplasm]. 1-phosphatidyl-1D-myo-inositol 4,5-bisphosphate (1-18:0, 2-18:1) transport, cell envelope-cytoplasm, no gene assigned.
- 1-phosphatidyl-1D-myo-inositol 4,5-bisphosphate (1-18:0, 2-18:1) [nucleus] <=> 1-phosphatidyl-1D-myo-inositol 4,5-bisphosphate (1-18:0, 2-18:1) [cytoplasm]. 1-phosphatidyl-1D-myo-inositol 4,5-bisphosphate (1-18:0, 2-18:1) transport, nucleus-cytoplasm, no gene assigned.
- 1-phosphatidyl-1D-myo-inositol 4,5-bisphosphate (1-18:1, 2-18:1) [cell envelope] <=> 1-phosphatidyl-1D-myo-inositol 4,5-bisphosphate (1-18:1, 2-18:1) [cytoplasm]. 1-phosphatidyl-1D-myo-inositol 4,5-bisphosphate (1-18:1, 2-18:1) transport, cell envelope-cytoplasm, no gene assigned.
- 1-phosphatidyl-1D-myo-inositol 4,5-bisphosphate (1-18:1, 2-18:1) [nucleus] <=> 1-phosphatidyl-1D-myo-inositol 4,5-bisphosphate (1-18:1, 2-18:1) [cytoplasm]. 1-phosphatidyl-1D-myo-inositol 4,5-bisphosphate (1-18:1, 2-18:1) transport, nucleus-cytoplasm, no gene assigned.
- 1-phosphatidyl-1D-myo-inositol 4-phosphate (1-16:0, 2-16:1) [cell envelope] <=> 1-phosphatidyl-1D-myo-inositol 4-phosphate (1-16:0, 2-16:1) [cytoplasm]. 1-phosphatidyl-1D-myo-inositol 4-phosphate (1-16:0, 2-16:1) transport, cell envelope-cytoplasm, no gene assigned.
- 1-phosphatidyl-1D-myo-inositol 4-phosphate (1-16:1, 2-16:1) [cell envelope] <=> 1-phosphatidyl-1D-myo-inositol 4-phosphate (1-16:1, 2-16:1) [cytoplasm]. 1-phosphatidyl-1D-myo-inositol 4-phosphate (1-16:1, 2-16:1) transport, cell envelope-cytoplasm, no gene assigned.
- 1-phosphatidyl-1D-myo-inositol 4-phosphate (1-18:0, 2-16:1) [cell envelope] <=> 1-phosphatidyl-1D-myo-inositol 4-phosphate (1-18:0, 2-16:1) [cytoplasm]. 1-phosphatidyl-1D-myo-inositol 4-phosphate (1-18:0, 2-16:1) transport, cell envelope-cytoplasm, no gene assigned.
- 1-phosphatidyl-1D-myo-inositol 4-phosphate (1-18:1, 2-16:1) [cell envelope] <=> 1-phosphatidyl-1D-myo-inositol 4-phosphate (1-18:1, 2-16:1) [cytoplasm]. 1-phosphatidyl-1D-myo-inositol 4-phosphate (1-18:1, 2-16:1) transport, cell envelope-cytoplasm, no gene assigned.
- 1-phosphatidyl-1D-myo-inositol 4-phosphate (1-16:0, 2-18:1) [cell envelope] <=> 1-phosphatidyl-1D-myo-inositol 4-phosphate (1-16:0, 2-18:1) [cytoplasm]. 1-phosphatidyl-1D-myo-inositol 4-phosphate (1-16:0, 2-18:1) transport, cell envelope-cytoplasm, no gene assigned.
- 1-phosphatidyl-1D-myo-inositol 4-phosphate (1-16:1, 2-18:1) [cell envelope] <=> 1-phosphatidyl-1D-myo-inositol 4-phosphate (1-16:1, 2-18:1) [cytoplasm]. 1-phosphatidyl-1D-myo-inositol 4-phosphate (1-16:1, 2-18:1) transport, cell envelope-cytoplasm, no gene assigned.
- 1-phosphatidyl-1D-myo-inositol 4-phosphate (1-18:0, 2-18:1) [cell envelope] <=> 1-phosphatidyl-1D-myo-inositol 4-phosphate (1-18:0, 2-18:1) [cytoplasm]. 1-phosphatidyl-1D-myo-inositol 4-phosphate (1-18:0, 2-18:1) transport, cell envelope-cytoplasm, no gene assigned.
- 1-phosphatidyl-1D-myo-inositol 4-phosphate (1-18:1, 2-18:1) [cell envelope] <=> 1-phosphatidyl-1D-myo-inositol 4-phosphate (1-18:1, 2-18:1) [cytoplasm]. 1-phosphatidyl-1D-myo-inositol 4-phosphate (1-18:1, 2-18:1) transport, cell envelope-cytoplasm, no gene assigned.
- diglyceride (1-16:0, 2-16:1) [nucleus] <=> diglyceride (1-16:0, 2-16:1) [cytoplasm]. diglyceride (1-16:0, 2-16:1) transport, nucleus-cytoplasm, no gene assigned.
- diglyceride (1-16:0, 2-16:1) [cytoplasm] <=> diglyceride (1-16:0, 2-16:1) [endoplasmic reticulum membrane]. diglyceride (1-16:0, 2-16:1) transport, cytoplasm-ER membrane, no gene assigned.
- diglyceride (1-16:0, 2-16:1) [endoplasmic reticulum membrane] => 0.568922 diglyceride backbone [endoplasmic reticulum membrane] + 0.256429 C16:0 chain [cytoplasm] + 0.254413 C16:1 chain [cytoplasm]. diglyceride (1-16:0, 2-16:1) [endoplasmic reticulum membrane] SLIME rxn, no gene assigned. pseudo-reaction part of the SLIMEr formalism (PR #112); units in mg/gDWh
- diglyceride backbone [endoplasmic reticulum membrane] => diglyceride backbone [cytoplasm]. diglyceride transport, no gene assigned. pseudo-reaction part of the SLIMEr formalism (PR #112); units in mg/gDWh
- diglyceride (1-16:0, 2-16:1) [cytoplasm] <=> diglyceride (1-16:0, 2-16:1) [lipid particle]. diglyceride (1-16:0, 2-16:1) transport, cytoplasm-lipid particle, no gene assigned.
- diglyceride (1-16:0, 2-16:1) [mitochondrial membrane] <=> diglyceride (1-16:0, 2-16:1) [cytoplasm]. diglyceride (1-16:0, 2-16:1) transport, mitochondrial membrane-cytoplasm, no gene assigned.
- diglyceride (1-16:1, 2-16:1) [nucleus] <=> diglyceride (1-16:1, 2-16:1) [cytoplasm]. diglyceride (1-16:1, 2-16:1) transport, nucleus-cytoplasm, no gene assigned.
- diglyceride (1-16:1, 2-16:1) [cytoplasm] <=> diglyceride (1-16:1, 2-16:1) [endoplasmic reticulum membrane]. diglyceride (1-16:1, 2-16:1) transport, cytoplasm-ER membrane, no gene assigned.
- diglyceride (1-16:1, 2-16:1) [endoplasmic reticulum membrane] => 0.56489 diglyceride backbone [endoplasmic reticulum membrane] + 0.508826 C16:1 chain [cytoplasm]. diglyceride (1-16:1, 2-16:1) [endoplasmic reticulum membrane] SLIME rxn, no gene assigned. pseudo-reaction part of the SLIMEr formalism (PR #112); units in mg/gDWh
- diglyceride (1-16:1, 2-16:1) [cytoplasm] <=> diglyceride (1-16:1, 2-16:1) [lipid particle]. diglyceride (1-16:1, 2-16:1) transport, cytoplasm-lipid particle, no gene assigned.
- diglyceride (1-16:1, 2-16:1) [mitochondrial membrane] <=> diglyceride (1-16:1, 2-16:1) [cytoplasm]. diglyceride (1-16:1, 2-16:1) transport, mitochondrial membrane-cytoplasm, no gene assigned.
- diglyceride (1-18:0, 2-16:1) [nucleus] <=> diglyceride (1-18:0, 2-16:1) [cytoplasm]. diglyceride (1-18:0, 2-16:1) transport, nucleus-cytoplasm, no gene assigned.
- diglyceride (1-18:0, 2-16:1) [cytoplasm] <=> diglyceride (1-18:0, 2-16:1) [endoplasmic reticulum membrane]. diglyceride (1-18:0, 2-16:1) transport, cytoplasm-ER membrane, no gene assigned.
- diglyceride (1-18:0, 2-16:1) [endoplasmic reticulum membrane] => 0.59496 diglyceride backbone [endoplasmic reticulum membrane] + 0.254413 C16:1 chain [cytoplasm] + 0.284483 C18:0 chain [cytoplasm]. diglyceride (1-18:0, 2-16:1) [endoplasmic reticulum membrane] SLIME rxn, no gene assigned. pseudo-reaction part of the SLIMEr formalism (PR #112); units in mg/gDWh
- diglyceride (1-18:0, 2-16:1) [cytoplasm] <=> diglyceride (1-18:0, 2-16:1) [lipid particle]. diglyceride (1-18:0, 2-16:1) transport, cytoplasm-lipid particle, no gene assigned.
- diglyceride (1-18:0, 2-16:1) [mitochondrial membrane] <=> diglyceride (1-18:0, 2-16:1) [cytoplasm]. diglyceride (1-18:0, 2-16:1) transport, mitochondrial membrane-cytoplasm, no gene assigned.
- diglyceride (1-18:1, 2-16:1) [nucleus] <=> diglyceride (1-18:1, 2-16:1) [cytoplasm]. diglyceride (1-18:1, 2-16:1) transport, nucleus-cytoplasm, no gene assigned.
- diglyceride (1-18:1, 2-16:1) [cytoplasm] <=> diglyceride (1-18:1, 2-16:1) [endoplasmic reticulum membrane]. diglyceride (1-18:1, 2-16:1) transport, cytoplasm-ER membrane, no gene assigned.
- diglyceride (1-18:1, 2-16:1) [endoplasmic reticulum membrane] => 0.592944 diglyceride backbone [endoplasmic reticulum membrane] + 0.254413 C16:1 chain [cytoplasm] + 0.282467 C18:1 chain [cytoplasm]. diglyceride (1-18:1, 2-16:1) [endoplasmic reticulum membrane] SLIME rxn, no gene assigned. pseudo-reaction part of the SLIMEr formalism (PR #112); units in mg/gDWh
- diglyceride (1-18:1, 2-16:1) [cytoplasm] <=> diglyceride (1-18:1, 2-16:1) [lipid particle]. diglyceride (1-18:1, 2-16:1) transport, cytoplasm-lipid particle, no gene assigned.
- diglyceride (1-18:1, 2-16:1) [mitochondrial membrane] <=> diglyceride (1-18:1, 2-16:1) [cytoplasm]. diglyceride (1-18:1, 2-16:1) transport, mitochondrial membrane-cytoplasm, no gene assigned.
- diglyceride (1-16:0, 2-18:1) [nucleus] <=> diglyceride (1-16:0, 2-18:1) [cytoplasm]. diglyceride (1-16:0, 2-18:1) transport, nucleus-cytoplasm, no gene assigned.
- diglyceride (1-16:0, 2-18:1) [cytoplasm] <=> diglyceride (1-16:0, 2-18:1) [endoplasmic reticulum membrane]. diglyceride (1-16:0, 2-18:1) transport, cytoplasm-ER membrane, no gene assigned.
- diglyceride (1-16:0, 2-18:1) [endoplasmic reticulum membrane] => 0.59496 diglyceride backbone [endoplasmic reticulum membrane] + 0.256429 C16:0 chain [cytoplasm] + 0.282467 C18:1 chain [cytoplasm]. diglyceride (1-16:0, 2-18:1) [endoplasmic reticulum membrane] SLIME rxn, no gene assigned. pseudo-reaction part of the SLIMEr formalism (PR #112); units in mg/gDWh
- diglyceride (1-16:0, 2-18:1) [cytoplasm] <=> diglyceride (1-16:0, 2-18:1) [lipid particle]. diglyceride (1-16:0, 2-18:1) transport, cytoplasm-lipid particle, no gene assigned.
- diglyceride (1-16:0, 2-18:1) [mitochondrial membrane] <=> diglyceride (1-16:0, 2-18:1) [cytoplasm]. diglyceride (1-16:0, 2-18:1) transport, mitochondrial membrane-cytoplasm, no gene assigned.
- diglyceride (1-16:1, 2-18:1) [nucleus] <=> diglyceride (1-16:1, 2-18:1) [cytoplasm]. diglyceride (1-16:1, 2-18:1) transport, nucleus-cytoplasm, no gene assigned.
- diglyceride (1-16:1, 2-18:1) [cytoplasm] <=> diglyceride (1-16:1, 2-18:1) [endoplasmic reticulum membrane]. diglyceride (1-16:1, 2-18:1) transport, cytoplasm-ER membrane, no gene assigned.
- diglyceride (1-16:1, 2-18:1) [endoplasmic reticulum membrane] => 0.592944 diglyceride backbone [endoplasmic reticulum membrane] + 0.254413 C16:1 chain [cytoplasm] + 0.282467 C18:1 chain [cytoplasm]. diglyceride (1-16:1, 2-18:1) [endoplasmic reticulum membrane] SLIME rxn, no gene assigned. pseudo-reaction part of the SLIMEr formalism (PR #112); units in mg/gDWh
- diglyceride (1-16:1, 2-18:1) [cytoplasm] <=> diglyceride (1-16:1, 2-18:1) [lipid particle]. diglyceride (1-16:1, 2-18:1) transport, cytoplasm-lipid particle, no gene assigned.
- diglyceride (1-16:1, 2-18:1) [mitochondrial membrane] <=> diglyceride (1-16:1, 2-18:1) [cytoplasm]. diglyceride (1-16:1, 2-18:1) transport, mitochondrial membrane-cytoplasm, no gene assigned.
- diglyceride (1-18:0, 2-18:1) [nucleus] <=> diglyceride (1-18:0, 2-18:1) [cytoplasm]. diglyceride (1-18:0, 2-18:1) transport, nucleus-cytoplasm, no gene assigned.
- diglyceride (1-18:0, 2-18:1) [cytoplasm] <=> diglyceride (1-18:0, 2-18:1) [endoplasmic reticulum membrane]. diglyceride (1-18:0, 2-18:1) transport, cytoplasm-ER membrane, no gene assigned.
- diglyceride (1-18:0, 2-18:1) [endoplasmic reticulum membrane] => 0.623014 diglyceride backbone [endoplasmic reticulum membrane] + 0.284483 C18:0 chain [cytoplasm] + 0.282467 C18:1 chain [cytoplasm]. diglyceride (1-18:0, 2-18:1) [endoplasmic reticulum membrane] SLIME rxn, no gene assigned. pseudo-reaction part of the SLIMEr formalism (PR #112); units in mg/gDWh
- diglyceride (1-18:0, 2-18:1) [cytoplasm] <=> diglyceride (1-18:0, 2-18:1) [lipid particle]. diglyceride (1-18:0, 2-18:1) transport, cytoplasm-lipid particle, no gene assigned.
- diglyceride (1-18:1, 2-18:1) [nucleus] <=> diglyceride (1-18:1, 2-18:1) [cytoplasm]. diglyceride (1-18:1, 2-18:1) transport, nucleus-cytoplasm, no gene assigned.
- diglyceride (1-18:1, 2-18:1) [cytoplasm] <=> diglyceride (1-18:1, 2-18:1) [endoplasmic reticulum membrane]. diglyceride (1-18:1, 2-18:1) transport, cytoplasm-ER membrane, no gene assigned.
- diglyceride (1-18:1, 2-18:1) [endoplasmic reticulum membrane] => 0.620998 diglyceride backbone [endoplasmic reticulum membrane] + 0.564934 C18:1 chain [cytoplasm]. diglyceride (1-18:1, 2-18:1) [endoplasmic reticulum membrane] SLIME rxn, no gene assigned. pseudo-reaction part of the SLIMEr formalism (PR #112); units in mg/gDWh
- diglyceride (1-18:1, 2-18:1) [cytoplasm] <=> diglyceride (1-18:1, 2-18:1) [lipid particle]. diglyceride (1-18:1, 2-18:1) transport, cytoplasm-lipid particle, no gene assigned.
- H2O [cytoplasm] <=> H2O [vacuolar membrane]. H2O transport, cytoplasm-vacuolar membrane, no gene assigned.
- phosphate [cytoplasm] <=> phosphate [vacuolar membrane]. phosphate transport, cytoplasm-vacuolar membrane, no gene assigned.
- H+ [cytoplasm] <=> H+ [vacuolar membrane]. H+ transport, cytoplasm-vacuolar membrane, no gene assigned.
- ATP [cytoplasm] <=> ATP [vacuolar membrane]. ATP transport, cytoplasm-vacuolar membrane, no gene assigned.
- ADP [cytoplasm] <=> ADP [vacuolar membrane]. ADP transport, cytoplasm-vacuolar membrane, no gene assigned.
- CO2 [cytoplasm] <=> CO2 [vacuolar membrane]. carbon dioxide transport, cytoplasm-vacuolar membrane, no gene assigned.
- 1-phosphatidyl-1D-myo-inositol 3,5-bisphosphate (1-16:0, 2-16:1) [vacuolar membrane] <=> 1-phosphatidyl-1D-myo-inositol 3,5-bisphosphate (1-16:0, 2-16:1) [cytoplasm]. 1-phosphatidyl-1D-myo-inositol 3,5-bisphosphate (1-16:0, 2-16:1) transport, vacuolar membrane-cytoplasm, no gene assigned.
- 1-phosphatidyl-1D-myo-inositol 3,5-bisphosphate (1-16:1, 2-16:1) [vacuolar membrane] <=> 1-phosphatidyl-1D-myo-inositol 3,5-bisphosphate (1-16:1, 2-16:1) [cytoplasm]. 1-phosphatidyl-1D-myo-inositol 3,5-bisphosphate (1-16:1, 2-16:1) transport, vacuolar membrane-cytoplasm, no gene assigned.
- 1-phosphatidyl-1D-myo-inositol 3,5-bisphosphate (1-18:0, 2-16:1) [vacuolar membrane] <=> 1-phosphatidyl-1D-myo-inositol 3,5-bisphosphate (1-18:0, 2-16:1) [cytoplasm]. 1-phosphatidyl-1D-myo-inositol 3,5-bisphosphate (1-18:0, 2-16:1) transport, vacuolar membrane-cytoplasm, no gene assigned.
- 1-phosphatidyl-1D-myo-inositol 3,5-bisphosphate (1-18:1, 2-16:1) [vacuolar membrane] <=> 1-phosphatidyl-1D-myo-inositol 3,5-bisphosphate (1-18:1, 2-16:1) [cytoplasm]. 1-phosphatidyl-1D-myo-inositol 3,5-bisphosphate (1-18:1, 2-16:1) transport, vacuolar membrane-cytoplasm, no gene assigned.
- 1-phosphatidyl-1D-myo-inositol 3,5-bisphosphate (1-16:0, 2-18:1) [vacuolar membrane] <=> 1-phosphatidyl-1D-myo-inositol 3,5-bisphosphate (1-16:0, 2-18:1) [cytoplasm]. 1-phosphatidyl-1D-myo-inositol 3,5-bisphosphate (1-16:0, 2-18:1) transport, vacuolar membrane-cytoplasm, no gene assigned.
- 1-phosphatidyl-1D-myo-inositol 3,5-bisphosphate (1-16:1, 2-18:1) [vacuolar membrane] <=> 1-phosphatidyl-1D-myo-inositol 3,5-bisphosphate (1-16:1, 2-18:1) [cytoplasm]. 1-phosphatidyl-1D-myo-inositol 3,5-bisphosphate (1-16:1, 2-18:1) transport, vacuolar membrane-cytoplasm, no gene assigned.
- 1-phosphatidyl-1D-myo-inositol 3,5-bisphosphate (1-18:0, 2-18:1) [vacuolar membrane] <=> 1-phosphatidyl-1D-myo-inositol 3,5-bisphosphate (1-18:0, 2-18:1) [cytoplasm]. 1-phosphatidyl-1D-myo-inositol 3,5-bisphosphate (1-18:0, 2-18:1) transport, vacuolar membrane-cytoplasm, no gene assigned.
- 1-phosphatidyl-1D-myo-inositol 3,5-bisphosphate (1-18:1, 2-18:1) [vacuolar membrane] <=> 1-phosphatidyl-1D-myo-inositol 3,5-bisphosphate (1-18:1, 2-18:1) [cytoplasm]. 1-phosphatidyl-1D-myo-inositol 3,5-bisphosphate (1-18:1, 2-18:1) transport, vacuolar membrane-cytoplasm, no gene assigned.
- H2O [cytoplasm] <=> H2O [Golgi membrane]. H2O transport, cytoplasm-Golgi membrane, no gene assigned.
- phosphate [cytoplasm] <=> phosphate [Golgi membrane]. phosphate transport, cytoplasm-Golgi membrane, no gene assigned.
- H+ [cytoplasm] <=> H+ [Golgi membrane]. H+ transport, cytoplasm-Golgi membrane, no gene assigned.
- CO2 [cytoplasm] <=> CO2 [Golgi membrane]. carbon dioxide transport, cytoplasm-Golgi membrane, no gene assigned.
- ATP [cytoplasm] <=> ATP [Golgi membrane]. ATP transport, cytoplasm-Golgi membrane, no gene assigned.
- ADP [cytoplasm] <=> ADP [Golgi membrane]. ADP transport, cytoplasm-Golgi membrane, no gene assigned.
- H2O [cytoplasm] <=> H2O [mitochondrial membrane]. H2O transport, cytoplasm-mitochondrial membrane, no gene assigned.
- CO2 [cytoplasm] <=> CO2 [mitochondrial membrane]. carbon dioxide transport, cytoplasm-mitochondrial membrane, no gene assigned.
- palmitoleoyl-CoA(4-) [cytoplasm] <=> palmitoleoyl-CoA(4-) [mitochondrial membrane]. palmitoleoyl-CoA transport, cytoplasm-mitochondrial membrane, no gene assigned.
- 1-acylglycerophosphocholine (16:0) + palmitoleoyl-CoA(4-) => phosphatidylcholine (1-16:0, 2-16:1) + CoA in the mitochondrial membrane. lysoPC acyltransferase (1-16:0, 2-16:1), mitochondrial membrane, no gene assigned.
- phosphatidylcholine (1-16:0, 2-16:1) [endoplasmic reticulum membrane] <=> phosphatidylcholine (1-16:0, 2-16:1) [mitochondrial membrane]. phosphatidylcholine (1-16:0, 2-16:1) transport, ER membrane-mitochondrial membrane, no gene assigned.
- 1-acylglycerophosphocholine (16:1) + palmitoleoyl-CoA(4-) => phosphatidylcholine (1-16:1, 2-16:1) + CoA in the mitochondrial membrane. lysoPC acyltransferase (1-16:1, 2-16:1), mitochondrial membrane, no gene assigned.
- phosphatidylcholine (1-16:1, 2-16:1) [endoplasmic reticulum membrane] <=> phosphatidylcholine (1-16:1, 2-16:1) [mitochondrial membrane]. phosphatidylcholine (1-16:1, 2-16:1) transport, ER membrane-mitochondrial membrane, no gene assigned.
- 1-acylglycerophosphocholine (18:0) + palmitoleoyl-CoA(4-) => phosphatidylcholine (1-18:0, 2-16:1) + CoA in the mitochondrial membrane. lysoPC acyltransferase (1-18:0, 2-16:1), mitochondrial membrane, no gene assigned.
- phosphatidylcholine (1-18:0, 2-16:1) [endoplasmic reticulum membrane] <=> phosphatidylcholine (1-18:0, 2-16:1) [mitochondrial membrane]. phosphatidylcholine (1-18:0, 2-16:1) transport, ER membrane-mitochondrial membrane, no gene assigned.
- 1-acylglycerophosphocholine (18:1) + palmitoleoyl-CoA(4-) => phosphatidylcholine (1-18:1, 2-16:1) + CoA in the mitochondrial membrane. lysoPC acyltransferase (1-18:1, 2-16:1), mitochondrial membrane, no gene assigned.
- phosphatidylcholine (1-18:1, 2-16:1) [endoplasmic reticulum membrane] <=> phosphatidylcholine (1-18:1, 2-16:1) [mitochondrial membrane]. phosphatidylcholine (1-18:1, 2-16:1) transport, ER membrane-mitochondrial membrane, no gene assigned.
- oleoyl-CoA [cytoplasm] <=> oleoyl-CoA [mitochondrial membrane]. oleoyl-CoA transport, cytoplasm-mitochondrial membrane, no gene assigned.
- 1-acylglycerophosphocholine (16:0) + oleoyl-CoA => phosphatidylcholine (1-16:0, 2-18:1) + CoA in the mitochondrial membrane. lysoPC acyltransferase (1-16:0, 2-18:1), mitochondrial membrane, no gene assigned.
- phosphatidylcholine (1-16:0, 2-18:1) [endoplasmic reticulum membrane] <=> phosphatidylcholine (1-16:0, 2-18:1) [mitochondrial membrane]. phosphatidylcholine (1-16:0, 2-18:1) transport, ER membrane-mitochondrial membrane, no gene assigned.
- 1-acylglycerophosphocholine (16:1) + oleoyl-CoA => phosphatidylcholine (1-16:1, 2-18:1) + CoA in the mitochondrial membrane. lysoPC acyltransferase (1-16:1, 2-18:1), mitochondrial membrane, no gene assigned.
- phosphatidylcholine (1-16:1, 2-18:1) [endoplasmic reticulum membrane] <=> phosphatidylcholine (1-16:1, 2-18:1) [mitochondrial membrane]. phosphatidylcholine (1-16:1, 2-18:1) transport, ER membrane-mitochondrial membrane, no gene assigned.
- 1-acylglycerophosphocholine (18:0) + oleoyl-CoA => phosphatidylcholine (1-18:0, 2-18:1) + CoA in the mitochondrial membrane. lysoPC acyltransferase (1-18:0, 2-18:1), mitochondrial membrane, no gene assigned.
- phosphatidylcholine (1-18:0, 2-18:1) [endoplasmic reticulum membrane] <=> phosphatidylcholine (1-18:0, 2-18:1) [mitochondrial membrane]. phosphatidylcholine (1-18:0, 2-18:1) transport, ER membrane-mitochondrial membrane, no gene assigned.
- 1-acylglycerophosphocholine (18:1) + oleoyl-CoA => phosphatidylcholine (1-18:1, 2-18:1) + CoA in the mitochondrial membrane. lysoPC acyltransferase (1-18:1, 2-18:1), mitochondrial membrane, no gene assigned.
- phosphatidylcholine (1-18:1, 2-18:1) [endoplasmic reticulum membrane] <=> phosphatidylcholine (1-18:1, 2-18:1) [mitochondrial membrane]. phosphatidylcholine (1-18:1, 2-18:1) transport, ER membrane-mitochondrial membrane, no gene assigned.
- CoA [mitochondrial membrane] <=> CoA [cytoplasm]. coenzyme A transport, mitochondrial membrane-cytoplasm, no gene assigned.
- triglyceride (1-16:0, 2-16:1, 3-16:0) [endoplasmic reticulum membrane] <=> triglyceride (1-16:0, 2-16:1, 3-16:0) [lipid particle]. TAG (1-16:0, 2-16:1, 3-16:0) transport, ER membrane-lipid particle, no gene assigned.
- triglyceride (1-16:0, 2-16:1, 3-16:1) [endoplasmic reticulum membrane] <=> triglyceride (1-16:0, 2-16:1, 3-16:1) [lipid particle]. TAG (1-16:0, 2-16:1, 3-16:1) transport, ER membrane-lipid particle, no gene assigned.
- triglyceride (1-16:0, 2-16:1, 3-18:0) [endoplasmic reticulum membrane] <=> triglyceride (1-16:0, 2-16:1, 3-18:0) [lipid particle]. TAG (1-16:0, 2-16:1, 3-18:0) transport, ER membrane-lipid particle, no gene assigned.
- triglyceride (1-16:0, 2-16:1, 3-18:1) [endoplasmic reticulum membrane] <=> triglyceride (1-16:0, 2-16:1, 3-18:1) [lipid particle]. TAG (1-16:0, 2-16:1, 3-18:1) transport, ER membrane-lipid particle, no gene assigned.
- triglyceride (1-16:1, 2-16:1, 3-16:0) [endoplasmic reticulum membrane] <=> triglyceride (1-16:1, 2-16:1, 3-16:0) [lipid particle]. TAG (1-16:1, 2-16:1, 3-16:0) transport, ER membrane-lipid particle, no gene assigned.
- triglyceride (1-16:1, 2-16:1, 3-16:1) [endoplasmic reticulum membrane] <=> triglyceride (1-16:1, 2-16:1, 3-16:1) [lipid particle]. TAG (1-16:1, 2-16:1, 3-16:1) transport, ER membrane-lipid particle, no gene assigned.
- triglyceride (1-16:1, 2-16:1, 3-18:0) [endoplasmic reticulum membrane] <=> triglyceride (1-16:1, 2-16:1, 3-18:0) [lipid particle]. TAG (1-16:1, 2-16:1, 3-18:0) transport, ER membrane-lipid particle, no gene assigned.
- triglyceride (1-16:1, 2-16:1, 3-18:1) [endoplasmic reticulum membrane] <=> triglyceride (1-16:1, 2-16:1, 3-18:1) [lipid particle]. TAG (1-16:1, 2-16:1, 3-18:1) transport, ER membrane-lipid particle, no gene assigned.
- triglyceride (1-18:0, 2-16:1, 3-16:0) [endoplasmic reticulum membrane] <=> triglyceride (1-18:0, 2-16:1, 3-16:0) [lipid particle]. TAG (1-18:0, 2-16:1, 3-16:0) transport, ER membrane-lipid particle, no gene assigned.
- triglyceride (1-18:0, 2-16:1, 3-16:1) [endoplasmic reticulum membrane] <=> triglyceride (1-18:0, 2-16:1, 3-16:1) [lipid particle]. TAG (1-18:0, 2-16:1, 3-16:1) transport, ER membrane-lipid particle, no gene assigned.
- triglyceride (1-18:0, 2-16:1, 3-18:0) [endoplasmic reticulum membrane] <=> triglyceride (1-18:0, 2-16:1, 3-18:0) [lipid particle]. TAG (1-18:0, 2-16:1, 3-18:0) transport, ER membrane-lipid particle, no gene assigned.
- triglyceride (1-18:0, 2-16:1, 3-18:1) [endoplasmic reticulum membrane] <=> triglyceride (1-18:0, 2-16:1, 3-18:1) [lipid particle]. TAG (1-18:0, 2-16:1, 3-18:1) transport, ER membrane-lipid particle, no gene assigned.
- triglyceride (1-18:1, 2-16:1, 3-16:0) [endoplasmic reticulum membrane] <=> triglyceride (1-18:1, 2-16:1, 3-16:0) [lipid particle]. TAG (1-18:1, 2-16:1, 3-16:0) transport, ER membrane-lipid particle, no gene assigned.